Path2Models BMID000000140666: Pentose and glucuronate interconversions
Organism: Kribbella flavida (strain DSM 17836 / JCM 10339 / NBRC 14399)
16 reactions and 24 genes.
The model assigns no subsystems; reactions are grouped by the KEGG pathway of their KEGG reaction, so a group may be only a fragment of its pathway. Arrows are two-way because the pipeline did not curate directions.

1. D-Ribulose-5-phosphate 3-epimerase (MNXR4653_i), EC 5.1.3.1
   D-xylulose 5-phosphate(2-) <=> D-ribulose 5-phosphate(2-)  (intracellular)
   Genes: Kfla_5147 or MetaCyc_GI0F_5191_MONOMER

2. L-Arabinose aldose-ketose-isomerase (MNXR765_i), EC 5.3.1.4
   L-arabinopyranose <=> L-Ribulose  (intracellular)
   Genes: Kfla_0263

3. ATP:D-xylulose 5-phosphotransferase (MNXR35620_i), EC 2.7.1.17
   H(+) + D-xylulose 5-phosphate(2-) + ADP <=> ATP + D-Xylulose  (intracellular)
   Genes: Kfla_1362 or Kfla_6645

4. D-xylose aldose-ketose-isomerase (MNXR32596_i), EC 5.3.1.5
   D-xylose <=> D-Xylulose  (intracellular)
   Genes: Kfla_4230 or Kfla_4275

5. UTP:alpha-D-glucose-1-phosphate uridylyltransferase (MNXR37123_i), EC 2.7.7.9
   H(+) + diphosphate(3-) + UDP-D-glucose(2-) <=> H(+) + UTP (3-) + alpha-D-glucose 1-phosphate(2-)  (intracellular)
   Genes: Kfla_5768 or MetaCyc_GI0F_5820_MONOMER

6. D-glucuronate aldose-ketose-isomerase (MNXR2849_i), EC 5.3.1.12
   D-glucopyranuronate <=> D-fructuronate  (intracellular)
   Genes: Kfla_2754

7. D-Mannonate:NAD+ 5-oxidoreductase (MNXR3421_i), EC 1.1.1.57
   H(+) + NADH(2-) + D-fructuronate <=> D-mannonate + NAD(+)  (intracellular)
   Genes: Kfla_2756

8. D-mannonate hydro-lyase (MNXR3617_i), EC 4.2.1.8
   H2O + 2-dehydro-3-deoxy-D-gluconate <=> D-mannonate  (intracellular)

9. UDP-glucose:NAD+ 6-oxidoreductase (MNXR24865_i), EC 1.1.1.22
   H2O + UDP-D-glucose(2-) + 2 NAD(+) <=> 3 H(+) + 2 NADH(2-) + UDP-alpha-D-glucuronate(3-)  (intracellular)
   Genes: Kfla_1451 or MetaCyc_GI0F_1466_MONOMER

10. 2-Dehydro-3-deoxy-D-gluconate:NAD+ 5-oxidoreductase (MNXR6834_i), EC 1.1.1.125, 1.1.1.127
   H(+) + NADH(2-) + 3-deoxy-D-glycero-hexo-2,5-diulosonate <=> 2-dehydro-3-deoxy-D-gluconate + NAD(+)  (intracellular)
   Genes: Kfla_2393 or Kfla_4181 or MetaCyc_GI0F_4218_MONOMER

11. D-altronate hydro-lyase (2-dehydro-3-deoxy-D-gluconate-forming) (MNXR686_i), EC 4.2.1.7
   H2O + 2-dehydro-3-deoxy-D-gluconate <=> D-altronate  (intracellular)
   Genes: MetaCyc_GI0F_6697_MONOMER

12. D-Galacturonate aldose-ketose-isomerase (MNXR55612_i), EC 5.3.1.12
   D-Tagaturonate <=> alpha-D-galacturonate  (intracellular)
   Genes: Kfla_2754

13. 5-Dehydro-4-deoxy-D-glucuronate ketol-isomerase (MNXR6566_i), EC 5.3.1.17
   5-dehydro-4-deoxy-D-glucuronate <=> 3-deoxy-D-glycero-hexo-2,5-diulosonate  (intracellular)
   Genes: Kfla_2394 or Kfla_4182 or MetaCyc_GI0F_2418_MONOMER or MetaCyc_GI0F_4219_MONOMER

14. ATP:L-xylulose 1-phosphotransferase (MNXR59298_i), EC 2.7.1.5
   ATP + L-Xylulose <=> ADP + L-Xylulose 1-phosphate  (intracellular)
   Genes: Kfla_0264

15. 2,5-dioxopentanoate:NADP+ 5-oxidoreductase (MNXR5727_i), EC 1.2.1.-, 1.2.1.26, 1.2.1.3
   H2O + NADP(+) + 2,5-dioxopentanoate <=> 2 H(+) + 2-oxoglutarate + NADPH  (intracellular)
   Genes: Kfla_0892 or Kfla_6807

16. L-ribulose-5-phosphate 4-epimerase (MNXR4588_i), EC 5.1.3.4
   D-xylulose 5-phosphate(2-) <=> L-ribulose 5-phosphate(2-)  (intracellular)

Genes: Kfla_5147, MetaCyc_GI0F_5191_MONOMER, Kfla_0263, Kfla_1362, Kfla_6645, Kfla_4230, Kfla_4275, Kfla_5768, MetaCyc_GI0F_5820_MONOMER, Kfla_1451, MetaCyc_GI0F_1466_MONOMER, Kfla_2754, Kfla_2756, Kfla_2394, Kfla_4182, MetaCyc_GI0F_2418_MONOMER, MetaCyc_GI0F_4219_MONOMER, Kfla_2393, Kfla_4181, MetaCyc_GI0F_4218_MONOMER, Kfla_0264, Kfla_0892, Kfla_6807, MetaCyc_GI0F_6697_MONOMER